One subsystem of AGORA2 Salmonella enterica subsp enterica serovar Typhi str P stx 12, a genome-scale metabolic model of Salmonella enterica subsp enterica serovar Typhi str P stx 12, version 2.01: 8 reactions and 10 genes.

- 4-hydroxybenzoate + proton <-> Carbon dioxide + Phenol in the cytosol. 4 hydroxybenzoate carboxy lyase phenol forming, encoded by STBHUCCB_RS22400. MetaNetX MNXR7063.
- Aryl dialkyl phosphate + Water <-> Dialkyl phosphate + proton + Phenol in the cytosol. Aryl dialkyl phosphate hydrolase, encoded by STBHUCCB_RS12370 or WP_001079741.1.
- 4-nitrophenyl phosphate(2-) + Water -> proton + hydrogenphosphate + 4-Hydroxynitrobenzene, p-Nitrophenol in the cytosol. 4-Nitrophenyl phosphate phosphohydrolase (EC 3.1.3.1, 3.1.3.2, 3.1.3.41), encoded by WP_000985571.1 or WP_000217910.1. MetaNetX MNXR6332.
- anthranilate + ATP <-> N-Adenylylanthranilate + Diphosphate in the cytosol. ATP:anthranilate N-adenylyltransferase, encoded by STBHUCCB_RS01080.
- 4-Aminobenzoate + 2 proton + Nicotinamide adenine dinucleotide phosphate - reduced + O2 -> 4-Aminophenol + Carbon dioxide + Water + Nicotinamide adenine dinucleotide phosphate in the cytosol. 4-aminobenzoate,NADPH:oxygen oxidoreductase (1-hydroxylating, decarboxylating), encoded by STBHUCCB_RS09275 or WP_001195558.1.
- 4-Aminobenzoate + 2 proton + Nicotinamide adenine dinucleotide - reduced + O2 -> 4-Aminophenol + Carbon dioxide + Water + Nicotinamide adenine dinucleotide in the cytosol. 4-aminobenzoate,NADH:oxygen oxidoreductase (1-hydroxylating, decarboxylating), encoded by WP_001195558.1 or STBHUCCB_RS09275.
- Benzamide + Water -> benzoate + Ammonium in the cytosol. Acylamide aminohydrolase (EC 3.5.1.4), encoded by STBHUCCB_RS12930. MetaNetX MNXR93869.
- Dihydrophloroglucinol + Water <-> 3-Hydroxy-5-oxohexanoate + proton in the cytosol. Dihydrophloroglucinol hydrolase, encoded by STBHUCCB_RS04270.

Subsystem: Aminobenzoate degradation